De Novo Triacylglycerol Biosynthesis TG(22:0/a-13:0/10:0) (PW163039)

Organism: Bos taurus
Category: Metabolic
Propagated by homology from PW037236

Description:
A triglyceride (TG, triacylglycerol, TAG, or triacylglyceride) is an ester derived from glycerol and three fatty acids. Triglycerides are the main constituents of body fat in humans and other animals, as well as vegetable fat. They are also present in the blood to enable the bidirectional transference of adipose fat and blood glucose from the liver, and are a major component of human skin oils. (Wikipedia) De novo biosynthesis of triglycerides is also known as the phosphatidic acid pathway, and it is mainly associated with the liver and adipose tissue. All membrane-localized enzymes are coloured dark green in the image. First, dihydroxyacetone phosphate (or glycerone phosphate) from glycolysis is used by the cytosolic enzyme glycerol-3-phosphate dehydrogenase [NAD(+)] to synthesize sn-glycerol 3-phosphate. Second, the mitochondrial outer membrane enzyme glycerol-3-phosphate acyltransferase esterifies an acyl-group to the sn-1 position of sn-glycerol 3-phosphate to form 1-acyl-sn-glycerol 3-phosphate (lysophosphatidic acid or LPA). The next three steps are localized to the endoplasmic reticulum membrane. The enzyme 1-acyl-sn-glycerol-3-phosphate acyltransferase converts LPA into phosphatidic acid (1,2-diacyl-sn-glycerol 3-phosphate) by esterifying an acyl-group to the sn-2 position of the glycerol backbone. Next, magnesium-dependent phosphatidate phosphatase catalyzes the conversion of phosphatidic acid into diacylglycerol. Last, the enzyme diacylglycerol O-acyltransferase synthesizes triacylglycerol from diacylglycerol and a fatty acyl-CoA.

Reactions among these elements:
1. Dihydroxyacetone phosphate + NADH => Glycerol 3-phosphate + NAD; enzyme: Glycerol-3-phosphate dehydrogenase [NAD(+)], cytoplasmic (GPD1)
2. Docosanoyl-CoA + Glycerol 3-phosphate => Coenzyme A + LysoPA(22:0/0:0); enzyme: Glycerol-3-phosphate acyltransferase (GNPAT)
3. LysoPA(22:0/0:0) + Anteisotridecanoyl-CoA => Coenzyme A + PA(22:0/a-13:0); enzyme: 1-Acyl-sn-glycerol-3-phosphate acyltransferase (AGPAT1)
4. PA(22:0/a-13:0) + Water => DG(22:0/a-13:0/0:0) + Phosphate; enzyme: Phosphatidate phosphatase
5. DG(22:0/a-13:0/0:0) + Decanoyl-CoA => TG(22:0/a-13:0/10:0) + Coenzyme A; enzyme: Diacylglycerol O-acyltransferase

Proteins:
Glycerol-3-phosphate dehydrogenase [NAD(+)], cytoplasmic (GPD1, Q5EA88)

Metabolites:
Anteisotridecanoyl-CoA; Coenzyme A; Decanoyl-CoA; DG(22:0/a-13:0/0:0); Dihydroxyacetone phosphate; Docosanoyl-CoA; Glycerol 3-phosphate; Hydrogen Ion; LysoPA(22:0/0:0); NAD; NADH; PA(22:0/a-13:0); Phosphate; TG(22:0/a-13:0/10:0); Water